SRR22360819_bin.20 (ParkinsonLab/Chicken_microbiome): thiazole component of thiamine diphosphate biosynthesis I
Organism: an organism or community that the file does not name
3 reactions and 4 genes.

1. 1-Deoxy-D-xylulose-5-phosphate pyruvate-lyase (carboxylating), EC 2.2.1.7, 4.1.3.37
   H+ + Pyruvate + Glyceraldehyde3-phosphate => CO2 + 1-deoxy-D-xylulose5-phosphate  (cytosol)
   Genes: k141_1377_2084_228

2. RXN-9787, EC 2.8.1.7
   L-Cysteine + a [ThiI sulfur-carrier protein]-L-cysteine => L-Alanine + a ThiI persulfide  (cytosol)
   Genes: k141_158255_1316_153 or k141_178520_3050_1875 or k141_88097_1275_2420

3. RXN-9788, EC 2.8.1.7
   2 Reducedferredoxin + a ThiI persulfide + Adenylated-ThiS-Proteins => AMP + 2 Oxidizedferredoxin + a [ThiI sulfur-carrier protein]-L-cysteine + C-terminal Gly-NH-CH(2)-C(O)SH residue  (cytosol)
   Genes: k141_158255_1316_153 or k141_178520_3050_1875 or k141_88097_1275_2420

Genes: k141_1377_2084_228, k141_158255_1316_153, k141_178520_3050_1875, k141_88097_1275_2420